Cyanoamino acid metabolism in Neisseria gonorrhoeae
Subsystem of 485.9947 (emmamglass/PATHGENN), a genome-scale metabolic model of Neisseria gonorrhoeae. It holds 3 reactions and 3 genes.
The model file names no subsystems; reactions are grouped by the subsystem or pathway that their identifiers have in BiGG, VMH, KEGG or MetaCyc, so a group may be only a fragment of its pathway.
The model names genes by KEGG entries, such as nme:NMB1057. These are probably homologs, not this organism's own genes.

1. (5-Glutamyl)-peptide:amino-acid 5-glutamyltransferase, EC 2.3.2.2
   L-3-Cyanoalanine + L-Glutamate <=> gamma-Glutamyl-beta-cyanoalanine + H2O  (cytosol)
   Genes: nme:NMB1057 or ngk:NGK_0941

2. alpha-Aminopropiononitrile aminohydrolase, EC 3.5.5.1
   alpha-Aminopropiononitrile + 2 H2O + H+ <=> NH3 + D-Alanine  (cytosol)
   Genes: pse:NH8B_1273

3. gamma-Amino-gamma-cyanobutanoate aminohydrolase, EC 3.5.5.1
   4-Amino-4-cyanobutanoic acid + 2 H2O <=> NH3 + D-Glutamate  (cytosol)
   Genes: pse:NH8B_1273